One subsystem of Path2Models BMID000000142133, a genome-scale metabolic model of Caldisphaera lagunensis (strain DSM 15908 / JCM 11604 / IC-154): 12 reactions and 26 genes.
The model assigns no subsystems; reactions are grouped by the KEGG pathway of their KEGG reaction, so a group may be only a fragment of its pathway. Arrows are two-way because the pipeline did not curate directions.

1. acetyl-CoA:acetoacetyl-CoA C-acetyltransferase (thioester-hydrolysing, carboxymethyl-forming), EC 2.3.3.10, 4.1.3.5
   H(+) + CoA + (3S)-3-hydroxy-3-methylglutaryl-CoA(5-) ⇌ acetoacetyl-CoA(4-) + H2O + acetyl-CoA(4-)  (intracellular)
   Genes: CALAG_RS02445 [Calag_0499]

2. Acetyl-CoA:acetyl-CoA C-acetyltransferase, EC 2.3.1.16, 2.3.1.9
   CoA + acetoacetyl-CoA(4-) ⇌ 2 acetyl-CoA(4-)  (intracellular)
   Genes: CALAG_RS00615 [Calag_0129] or CALAG_RS00620 [Calag_0130] or CALAG_RS02440 [Calag_0498] or CALAG_RS05055 [Calag_1038] or CALAG_RS06135 [Calag_1255] or CALAG_RS07460 [Calag_1526]

3. R07600, EC 1.2.4.4
   H(+) + [Dihydrolipoyllysine-residue (2-methylpropanoyl)transferase] S-(2-methylpropanoyl)dihydrolipoyllysine + Thiamine diphosphate ⇌ 2-Methyl-1-hydroxypropyl-TPP + Enzyme N6-(lipoyl)lysine  (intracellular)
   Genes: CALAG_RS01490 [Calag_0306]

4. R07599, EC 1.2.4.4
   2 H(+) + 3-methyl-2-oxobutanoate + Thiamine diphosphate ⇌ CO(2) + 2-Methyl-1-hydroxypropyl-TPP  (intracellular)
   Genes: CALAG_RS01490 [Calag_0306]

5. R07603, EC 1.2.4.4
   2 H(+) + (S)-3-methyl-2-oxovalerate + Thiamine diphosphate ⇌ CO(2) + 2-Methyl-1-hydroxybutyl-TPP  (intracellular)
   Genes: CALAG_RS01490 [Calag_0306] or CALAG_RS02825 [Calag_0578] or lpdA [Calag_1243]

6. R07604, EC 1.2.4.4
   H(+) + [Dihydrolipoyllysine-residue (2-methylpropanoyl)transferase] S-(2-methylbutanoyl)dihydrolipoyllysine + Thiamine diphosphate ⇌ 2-Methyl-1-hydroxybutyl-TPP + Enzyme N6-(lipoyl)lysine  (intracellular)
   Genes: CALAG_RS01490 [Calag_0306] or CALAG_RS02825 [Calag_0578] or lpdA [Calag_1243]

7. enzyme N6-(dihydrolipoyl)lysine:NAD+ oxidoreductase, EC 1.8.1.4
   H(+) + NADH(2-) + Enzyme N6-(lipoyl)lysine ⇌ dihydrolipoylprotein + NAD(+)  (intracellular)
   Genes: CALAG_RS02825 [Calag_0578] or lpdA [Calag_1243] or CALAG_RS01585 [Calag_0326] or CALAG_RS01590 [Calag_0327] or CALAG_RS01610 [Calag_0331] or CALAG_RS01615 [Calag_0332] or CALAG_RS01490 [Calag_0306] or CALAG_RS01500 [Calag_0308] or CALAG_RS02770 [Calag_0567] or CALAG_RS02775 [Calag_0568] or CALAG_RS02780 [Calag_0569] or CALAG_RS02785 [Calag_0570] or CALAG_RS05305 [Calag_1088] or CALAG_RS05310 [Calag_1089] or CALAG_RS05315 [Calag_1090] or CALAG_RS05320 [Calag_1091]

8. (S)-2-methylbutanoyl-CoA:enzyme N6-(dihydrolipoyl)lysine S-(2-methylbutanoyl)transferase, EC 2.3.1.168
   dihydrolipoylprotein + 2-methylbutanoyl-CoA ⇌ CoA + [Dihydrolipoyllysine-residue (2-methylpropanoyl)transferase] S-(2-methylbutanoyl)dihydrolipoyllysine  (intracellular)
   Genes: CALAG_RS01490 [Calag_0306] or CALAG_RS02825 [Calag_0578] or lpdA [Calag_1243]

9. (S)-Methylmalonate semialdehyde:NAD+ oxidoreductase (CoA-propanoylating), EC 1.2.1.27
   CoA + NAD(+) + (S)-methylmalonate semialdehyde ⇌ NADH(2-) + CO(2) + propionyl-CoA(4-)  (intracellular)
   Genes: CALAG_RS00895 [Calag_0186]

10. R07601, EC 1.2.4.4
   2 H(+) + 4-methyl-2-oxopentanoate + Thiamine diphosphate ⇌ CO(2) + 3-Methyl-1-hydroxybutyl-TPP  (intracellular)
   Genes: CALAG_RS01490 [Calag_0306]

11. R07602, EC 1.2.4.4
   H(+) + [Dihydrolipoyllysine-residue (2-methylpropanoyl)transferase] S-(3-methylbutanoyl)dihydrolipoyllysine + Thiamine diphosphate ⇌ 3-Methyl-1-hydroxybutyl-TPP + Enzyme N6-(lipoyl)lysine  (intracellular)
   Genes: CALAG_RS01490 [Calag_0306]

12. (R)-Methylmalonyl-CoA CoA-carbonylmutase, EC 5.4.99.2
   succinyl-CoA(5-) ⇌ (R)-methylmalonyl-CoA(5-)  (intracellular)
   Genes: CALAG_RS02310 [Calag_0472] or CALAG_RS02315 [Calag_0473]

Subsystem: Valine, leucine and isoleucine degradation